Degradation of aromatic compounds - Microbacterium resistens
KEGG pathway mrn01220
Organism: Microbacterium resistens (Prokaryotes > Bacteria > Actinomycetota > Microbacterium)
Genes are placed on KEGG's reference pathway by orthology. The organism may not use every step.
Class: Pathway map

Reactions
- trans-Cinnamate => cis-3-(3-Carboxyethenyl)-3,5-cyclohexadiene-1,2-diol. trans-Cinnamate + Oxygen + NADH + H+ <=> cis-3-(3-Carboxyethenyl)-3,5-cyclohexadiene-1,2-diol + NAD+ (R06783, EC 1.14.12.19). Catalysed by 3-phenylpropionate/trans-cinnamate dioxygenase ferredoxin reductase component: K8F61_03175; 3-phenylpropionate/trans-cinnamate dioxygenase ferredoxin component: K8F61_03755.
- trans-3-Hydroxycinnamate => trans-2,3-Dihydroxycinnamate. trans-3-Hydroxycinnamate + Oxygen + NADH + H+ <=> trans-2,3-Dihydroxycinnamate + H2O + NAD+ (R06787, EC 1.14.13.127). Catalysed by 3-(3-hydroxy-phenyl)propionate hydroxylase: K8F61_10975.
- 2-Hydroxy-5-carboxymethylmuconate semialdehyde => 5-Carboxymethyl-2-hydroxymuconate. 2-Hydroxy-5-carboxymethylmuconate semialdehyde + NAD+ + H2O <=> 5-Carboxymethyl-2-hydroxymuconate + NADH + H+ (R04418, EC 1.2.1.60). Catalysed by 5-carboxymethyl-2-hydroxymuconic-semialdehyde dehydrogenase: hpaE (K8F61_08665).
- 2-Carboxy-2,5-dihydro-5-oxofuran-2-acetate => 2-Oxo-2,3-dihydrofuran-5-acetate. 2-Carboxy-2,5-dihydro-5-oxofuran-2-acetate <=> 2-Oxo-2,3-dihydrofuran-5-acetate + CO2 (R03470, EC 4.1.1.44). Catalysed by 4-carboxymuconolactone decarboxylase: K8F61_16035.
- Phenol => 4-Hydroxybenzoate. 4-Hydroxybenzoate <=> Phenol + CO2 (R01238, EC 4.1.1.61). Catalysed by flavin prenyltransferase: K8F61_12715.
- 3-(3-Hydroxyphenyl)propanoic acid => 3-(2,3-Dihydroxyphenyl)propanoate. 3-(3-Hydroxyphenyl)propanoic acid + Oxygen + NADH + H+ <=> 3-(2,3-Dihydroxyphenyl)propanoate + H2O + NAD+ (R06786, EC 1.14.13.127). Catalysed by 3-(3-hydroxy-phenyl)propionate hydroxylase: K8F61_10975.
- Phenylpropanoate => cis-3-(Carboxy-ethyl)-3,5-cyclo-hexadiene-1,2-diol. Phenylpropanoate + Oxygen + NADH + H+ <=> cis-3-(Carboxy-ethyl)-3,5-cyclo-hexadiene-1,2-diol + NAD+ (R06782, EC 1.14.12.19). Catalysed by 3-phenylpropionate/trans-cinnamate dioxygenase ferredoxin reductase component: K8F61_03175; 3-phenylpropionate/trans-cinnamate dioxygenase ferredoxin component: K8F61_03755.
